reduced_model_S19 (LewisLabUCSD/iCHO3K): BLOOD GROUP SYNTHESIS
Organism: an organism or community that the file does not name
9 reactions and 12 genes.

1. UDP-GlcNAc:betaGal beta-1,3-N-acetylglucosaminyltransferase 5
   udp-n-acetyl-d-glucosamine + galactosyl glucosyl ceramide => H+ + udp c9h11n2o12p2 + n-acetyl-beta-d-glucosaminyl-(1->3)-beta-d-galactosyl-(1->4)-beta-d-glucosylceramide  (Golgi apparatus)
   Genes: B3gnt5

2. UDP-GlcNAc:betaGal beta-1,3-N-acetylglucosaminyltransferase 3, Golgi apparatus
   udpgalactose + n-acetyl-beta-d-glucosaminyl-(1->3)-beta-d-galactosyl-(1->4)-beta-d-glucosylceramide => H+ + udp c9h11n2o12p2 + lactoneotetraosylceramide  (Golgi apparatus)
   Genes: B4galt1 or B4galt2 or B4galt3 or B4galt4 or B3gnt3

3. UDP-GlcNAc:betaGal beta-1,3-N-acetylglucosaminyltransferase 1
   lactoneotetraosylceramide + udp-n-acetyl-d-glucosamine => H+ + udp c9h11n2o12p2 + nlc5cer  (Golgi apparatus)
   Genes: B3gnt2 or B3gnt4 or B3gnt3

4. UDP-GlcNAc:betaGal beta-1,3-N-acetylglucosaminyltransferase 3, Golgi apparatus
   udpgalactose + nlc5cer => H+ + udp c9h11n2o12p2 + nLc6Cer  (Golgi apparatus)
   Genes: B4galt1 or B4galt3 or B4galt4 or B3gnt3

5. UDP-GlcNAc:betaGal beta-1,3-N-acetylglucosaminyltransferase 1
   udp-n-acetyl-d-glucosamine + nLc6Cer => H+ + udp c9h11n2o12p2 + nlc7cer  (Golgi apparatus)
   Genes: B3gnt2

6. UDP-GlcNAc:betaGal beta-1,3-N-acetylglucosaminyltransferase 3, Golgi apparatus
   udpgalactose + nlc7cer => H+ + udp c9h11n2o12p2 + (Gal)4 (Glc)1 (GlcNAc)3 (Cer)1  (Golgi apparatus)
   Genes: B3galt1 or B3galt2 or B3galt5 or B3gnt3

7. Alpha-(1,3)-fucosyltransferase
   (Gal)4 (Glc)1 (GlcNAc)3 (Cer)1 + gdp-l-fucose => H+ + gdp c10h12n5o11p2 + (gal)4 (glc)1 (glcnac)3 (lfuc)1 (cer)1  (Golgi apparatus)
   Genes: Fut9

8. Alpha-(1,3)-fucosyltransferase
   gdp-l-fucose + (gal)4 (glc)1 (glcnac)3 (lfuc)1 (cer)1 => H+ + gdp c10h12n5o11p2 + (gal)4 (glc)1 (glcnac)3 (lfuc)2 (cer)1 (13-14)  (Golgi apparatus)
   Genes: Fut9

9. Alpha-(1,3)-fucosyltransferase
   gdp-l-fucose + (gal)4 (glc)1 (glcnac)3 (lfuc)2 (cer)1 (13-14) => H+ + gdp c10h12n5o11p2 + (gal)4 (glc)1 (glcnac)3 (lfuc)3 (cer)1 (13 - 14)  (Golgi apparatus)
   Genes: Fut9